One subsystem of 39778.224 (emmamglass/PATHGENN), a genome-scale metabolic model of Veillonella dispar: 7 reactions and 6 genes.
The model file names no subsystems; reactions are grouped by the subsystem or pathway that their identifiers have in BiGG, VMH, KEGG or MetaCyc, so a group may be only a fragment of its pathway.
Gene identifiers with a prefix, such as vpr:Vpar_0659, appear to be sequence matches in KEGG and can belong to other species.

reaction | equation | compartment | EC | gene rule | PMID
4-epimerase | UDP-glucose <-> UDP-galactose | cytosol | 5.1.3.2 | vpr:Vpar_0659 or vdn:NCTC11831_01278 or vdn:NCTC11831_01282 | -
UDP-D-galactopyranose furanomutase | UDP-galactose <-> UDP-D-galacto-1,4-furanose | cytosol | 5.4.99.9 | vdn:NCTC11831_00023 | -
UDPglucose:alpha-D-galactose-1-phosphate uridylyltransferase | D-Galactose 1-phosphate + UDP-glucose <-> UDP-galactose + Glucose-1-phosphate | cytosol | 2.7.7.12 | dfd:Desfe_0627 | -
CTP:D-Tagatose 6-phosphate 1-phosphotransferase | D-Tagatose 6-phosphate + CTP <-> D-Tagatose 1,6-biphosphate + H+ + CDP | cytosol | 2.7.1.11 | vdn:NCTC11831_00821 | -
ITP:D-Tagatose 6-phosphate 1-phosphotransferase | ITP + D-Tagatose 6-phosphate <-> H+ + IDP + D-Tagatose 1,6-biphosphate | cytosol | 2.7.1.11 | vdn:NCTC11831_00821 | -
UTP:D-Tagatose 6-phosphate 1-phosphotransferase | UTP + D-Tagatose 6-phosphate <-> UDP + H+ + D-Tagatose 1,6-biphosphate | cytosol | 2.7.1.11 | vdn:NCTC11831_00821 | -
ATP:D-tagatose-6-phosphate 1-phosphotransferase | ATP + D-Tagatose 6-phosphate <-> ADP + H+ + D-Tagatose 1,6-biphosphate | cytosol | 2.7.1.11, 2.7.1.144, 2.7.1.56 | vdn:NCTC11831_00821 | -

Genes: vdn:NCTC11831_00023, vpr:Vpar_0659, vdn:NCTC11831_01278, vdn:NCTC11831_01282, dfd:Desfe_0627, vdn:NCTC11831_00821

Subsystem: Galactose metabolism